Organism: Bos taurus
Category: Metabolic
Propagated by homology from PW034322

## Summary
A triglyceride (TG, triacylglycerol, TAG, or triacylglyceride) is an ester derived from glycerol and three fatty acids. Triglycerides are the main constituents of body fat in humans and other animals, as well as vegetable fat. They are also present in the blood to enable the bidirectional transference of adipose fat and blood glucose from the liver, and are a major component of human skin oils (Wikipedia). De novo biosynthesis of triglycerides is also known as the phosphatidic acid pathway, and it is mainly associated with the liver and adipose tissue. All membrane-localized enzymes are coloured dark green in the image. First, dihydroxyacetone phosphate (or glycerone phosphate) from glycolysis is used by the cytosolic enzyme glycerol-3-phosphate dehydrogenase [NAD(+)] to synthesize sn-glycerol 3-phosphate. Second, the mitochondrial outer membrane enzyme glycerol-3-phosphate acyltransferase esterifies an acyl-group to the sn-1 position of sn-glycerol 3-phosphate to form 1-acyl-sn-glycerol 3-phosphate (lysophosphatidic acid or LPA). The next three steps are localized to the endoplasmic reticulum membrane. The enzyme 1-acyl-sn-glycerol-3-phosphate acyltransferase converts LPA into phosphatidic acid (1,2-diacyl-sn-glycerol 3-phosphate) by esterifying an acyl-group to the sn-2 position of the glycerol backbone. Next, magnesium-dependent phosphatidate phosphatase catalyzes the conversion of phosphatidic acid into diacylglycerol. Last, the enzyme diacylglycerol O-acyltransferase synthesizes triacylglycerol from diacylglycerol and a fatty acyl-CoA.

## Reactions
1. NADH + Dihydroxyacetone phosphate + Hydrogen Ion => NAD + Glycerol 3-phosphate; catalyst: Glycerol-3-phosphate dehydrogenase [NAD(+)], cytoplasmic (GPD1)
2. Nonadecanoyl-CoA + Glycerol 3-phosphate => Coenzyme A + LPA(19:0/0:0); catalyst: Dihydroxyacetone phosphate acyltransferase (GNPAT)
3. Transport: LPA(19:0/0:0) [Mitochondrial Outer Membrane] => LPA(19:0/0:0) [Endoplasmic Reticulum Membrane]
4. Heneicosanoyl-CoA + LPA(19:0/0:0) => Coenzyme A + PA(19:0/21:0); catalyst: 1-acyl-sn-glycerol-3-phosphate acyltransferase alpha (AGPAT1)
5. Water + PA(19:0/21:0) => DG(19:0/21:0/0:0) + Phosphate; catalyst: Lipin 1 (LPIN1)
6. DG(19:0/21:0/0:0) + Isotetradecanoyl-CoA => Coenzyme A + TG(19:0/21:0/i-14:0); catalyst: Diacylglycerol O-acyltransferase 1 (DGAT1)

## Linked pathways
Glycolysis via Dihydroxyacetone phosphate

## Proteins
Glycerol-3-phosphate dehydrogenase [NAD(+)], cytoplasmic (GPD1, Q5EA88); Dihydroxyacetone phosphate acyltransferase (GNPAT, A4IF87); Lipin 1 (LPIN1, E1BPE8); Diacylglycerol O-acyltransferase 1 (DGAT1, Q8MK44); 1-acyl-sn-glycerol-3-phosphate acyltransferase alpha (AGPAT1, Q95JH2)

## Metabolites
Coenzyme A; DG(19:0/21:0/0:0); Dihydroxyacetone phosphate; Glycerol 3-phosphate; Heneicosanoyl-CoA; Hydrogen Ion; Isotetradecanoyl-CoA; LPA(19:0/0:0); NAD; NADH; Nonadecanoyl-CoA; PA(19:0/21:0); Phosphate; TG(19:0/21:0/i-14:0); Water

## References
PMID 8944226

Pathway: De Novo Triacylglycerol Biosynthesis TG(19:0/21:0/i-14:0) (SMP0108941, PW109984)